SRR9220547.asm1 (Gibbons-Lab/2021_microbiome_course_data): Folate biosynthesis
Organism: an organism or community that the file does not name
6 reactions and 1 gene.
The model file names no subsystems; reactions are grouped by the subsystem or pathway that their identifiers have in BiGG, VMH, KEGG or MetaCyc, so a group may be only a fragment of its pathway.

reaction | equation | compartment | EC | gene rule | PMID
DACL | 4-aminobenzoate-glutamate + H2O + H+ <-> 4-Aminobenzoate + D-Glutamate | cytosol | - | - | -
Dihydropteroate synthase | 2 Amino 4 hydroxy 6 hydroxymethyl 7 8 dihydropteridine + 4-Aminobenzoate -> Dihydropteroate + H2O | cytosol | - | - | -
Dihydrofolate:NAD+ oxidoreductase | Folate + H+ + NADH -> 7,8-Dihydrofolate + NAD+ | cytosol | 1.5.1.3 | k141_309_64 | -
Dihydroneopterin aldolase | Dihydroneopterin -> 2 Amino 4 hydroxy 6 hydroxymethyl 7 8 dihydropteridine + Glycolaldehyde | cytosol | - | - | -
5,6,7,8-Tetrahydrofolate:NAD+ oxidoreductase | Folate + 2 H+ + 2 NADH -> 2 NAD+ + 5,6,7,8-Tetrahydrofolate | cytosol | 1.5.1.3 | k141_309_64 | -
5,6,7,8-Tetrahydrofolate:NADP+ oxidoreductase | Folate + 2 H+ + 2 NADPH -> 2 NADP+ + 5,6,7,8-Tetrahydrofolate | cytosol | 1.5.1.3 | k141_309_64 | -